# ABC transporters - Paenibacillus sp. M2
KEGG pathway pamz02010
Organism: Paenibacillus sp. M2 (Prokaryotes > Bacteria > Bacilli > Paenibacillus)
Derived from the reference map by orthology, which does not show that the pathway is active here.
Only part of this genome's gene assignments is listed here.
Class: Environmental Information Processing > Membrane transport

The ATP-binding cassette (ABC) transporters form one of the largest known protein families, and are widespread in bacteria, archaea, and eukaryotes. They couple ATP hydrolysis to active transport of a wide variety of substrates such as ions, sugars, lipids, sterols, peptides, proteins, and drugs. The structure of a prokaryotic ABC transporter usually consists of three components; typically two integral membrane proteins each having six transmembrane segments, two peripheral proteins that bind and hydrolyze ATP, and a periplasmic (or lipoprotein) substrate-binding protein. Many of the genes for the three components form operons as in fact observed in many bacterial and archaeal genomes. On the other hand, in a typical eukaryotic ABC transporter, the membrane spanning protein and the ATP-binding protein are fused, forming a multi-domain protein with the membrane-spanning domain (MSD) and the nucleotide-binding domain (NBD).

[Interactions and regulation (reference wiring, genes placed by orthology)]
Orthophosphoric monoester is linked to phnC (relation type not given).
Spermidine/Putrescine is linked to ACETMN_31185 [potB] (relation type not given).
AI-2/D-Ribose/D-Xylose is linked to rbsC (relation type not given).

[Genes]
phnC (ACETMN_05450): phosphonate transport system ATP-binding protein [K02041; EC 7.3.2.2]
ftsE (ACETMN_30055): cell division transport system ATP-binding protein [K09812]
rbsC (ACETMN_15200): ribose transport system permease protein [K10440]
ACETMN_31185: ABC transporter permease [K11071]
